AGORA 1.03 Shigella flexneri 2002017: Peptide metabolism
Organism: Shigella flexneri 2002017
18 reactions and 9 genes.

1. Hydrolysis of L-alanyl-L-aspartate (ALAASP1c)
   L-alanyl-L-aspartate + H2O <-> L-alanine + L-aspartate(1-)  (cytosol)
   Genes: g.2556.peg.131 or g.2556.peg.4018 or (g.2556.peg.2119 or g.2556.peg.2554) or g.2556.peg.293 or g.2556.peg.2532 or g.2556.peg.5228 or g.2556.peg.2472 or (g.2556.peg.4524 or g.2556.peg.5228)

2. Hydrolysis of L-alanyl-L-glutamine (ALAGLN1c)
   L-alanyl-L-glutamine + H2O <-> L-alanine + L-glutamine  (cytosol)
   Genes: g.2556.peg.131 or g.2556.peg.4018 or (g.2556.peg.2554 or g.2556.peg.2119) or g.2556.peg.293 or g.2556.peg.2532 or g.2556.peg.5228 or g.2556.peg.2472 or (g.2556.peg.5228 or g.2556.peg.4524)

3. Hydrolysis of L-alanyl-L-glutamate (ALAGLU1c)
   L-alanyl-L-glutamate + H2O <-> L-alanine + L-glutamate(1-)  (cytosol)
   Genes: g.2556.peg.131 or g.2556.peg.4018 or (g.2556.peg.2554 or g.2556.peg.2119) or g.2556.peg.293 or g.2556.peg.2532 or g.2556.peg.5228 or g.2556.peg.2472 or (g.2556.peg.4524 or g.2556.peg.5228)

4. Hydrolysis of L-alanylglycine (ALAGLY1c)
   L-alanylglycine + H2O <-> L-alanine + Glycine  (cytosol)
   Genes: g.2556.peg.131 or g.2556.peg.4018 or (g.2556.peg.2119 or g.2556.peg.2554) or g.2556.peg.293 or g.2556.peg.2532 or g.2556.peg.5228 or g.2556.peg.2472 or (g.2556.peg.4524 or g.2556.peg.5228)

5. Hydrolysis of L-alanyl-L-histidine (ALAHIS1c)
   L-alanyl-L-histidine + H2O <-> L-alanine + L-histidine  (cytosol)
   Genes: g.2556.peg.131 or g.2556.peg.4018 or (g.2556.peg.2554 or g.2556.peg.2119) or g.2556.peg.293 or g.2556.peg.2532 or g.2556.peg.5228 or g.2556.peg.2472 or (g.2556.peg.5228 or g.2556.peg.4524)

6. Hydrolysis of L-alanyl-L-leucine (ALALEU1c)
   L-alanyl-L-leucine + H2O <-> L-alanine + L-leucine  (cytosol)
   Genes: g.2556.peg.131 or g.2556.peg.4018 or (g.2556.peg.2119 or g.2556.peg.2554) or g.2556.peg.293 or g.2556.peg.2532 or g.2556.peg.5228 or g.2556.peg.2472 or (g.2556.peg.5228 or g.2556.peg.4524)

7. Hydrolysis of L-alanyl-L-threonine (ALATHR1c)
   L-alanyl-L-threonine + H2O <-> L-alanine + L-threonine  (cytosol)
   Genes: g.2556.peg.131 or g.2556.peg.4018 or (g.2556.peg.2119 or g.2556.peg.2554) or g.2556.peg.293 or g.2556.peg.2532 or g.2556.peg.5228 or g.2556.peg.2472 or (g.2556.peg.4524 or g.2556.peg.5228)

8. Hydrolysis of L-methionyl-L-alanine (METALA1c)
   H2O + L-methionyl-L-alanine <-> L-alanine + L-methionine  (cytosol)
   Genes: g.2556.peg.131 or g.2556.peg.4018 or (g.2556.peg.2554 or g.2556.peg.2119) or g.2556.peg.293 or g.2556.peg.2532 or g.2556.peg.5228 or g.2556.peg.2472 or (g.2556.peg.5228 or g.2556.peg.4524)

9. Hydrolysis of Glycyl-L-methionine (GLYMET1c)
   Glycyl-L-methionine + H2O <-> Glycine + L-methionine  (cytosol)
   Genes: g.2556.peg.131 or g.2556.peg.4018 or (g.2556.peg.2554 or g.2556.peg.2119) or g.2556.peg.293 or g.2556.peg.2532 or g.2556.peg.5228 or g.2556.peg.2472 or (g.2556.peg.4524 or g.2556.peg.5228)

10. Hydrolysis of Glycyl-L-asparagine (GLYASN1c)
   Glycyl-L-asparagine + H2O <-> L-asparagine + Glycine  (cytosol)
   Genes: g.2556.peg.131 or g.2556.peg.4018 or (g.2556.peg.2554 or g.2556.peg.2119) or g.2556.peg.293 or g.2556.peg.2532 or g.2556.peg.5228 or g.2556.peg.2472 or (g.2556.peg.5228 or g.2556.peg.4524)

11. Hydrolysis of Glycyl-L-aspartate (GLYASP1c)
   Glycyl-L-aspartate + H2O <-> L-aspartate(1-) + Glycine  (cytosol)
   Genes: g.2556.peg.131 or g.2556.peg.4018 or (g.2556.peg.2119 or g.2556.peg.2554) or g.2556.peg.293 or g.2556.peg.2532 or g.2556.peg.5228 or g.2556.peg.2472 or (g.2556.peg.5228 or g.2556.peg.4524)

12. Hydrolysis of Glycyl-L-glutamine (GLYGLN1c)
   Glycyl-L-glutamine + H2O <-> L-glutamine + Glycine  (cytosol)
   Genes: g.2556.peg.131 or g.2556.peg.4018 or (g.2556.peg.2119 or g.2556.peg.2554) or g.2556.peg.293 or g.2556.peg.2532 or g.2556.peg.5228 or g.2556.peg.2472 or (g.2556.peg.4524 or g.2556.peg.5228)

13. Hydrolysis of Glycyl-L-glutamate (GLYGLU1c)
   Glycyl-L-glutamate + H2O <-> L-glutamate(1-) + Glycine  (cytosol)
   Genes: g.2556.peg.131 or g.2556.peg.4018 or (g.2556.peg.2554 or g.2556.peg.2119) or g.2556.peg.293 or g.2556.peg.2532 or g.2556.peg.5228 or g.2556.peg.2472 or (g.2556.peg.5228 or g.2556.peg.4524)

14. Hydrolysis of Glycylleucine (GLYLEUHYDROc), EC 3.4.11.2
   Glycylleucine + H2O <-> Glycine + L-leucine  (cytosol)
   Genes: g.2556.peg.131 or g.2556.peg.4018 or (g.2556.peg.2119 or g.2556.peg.2554) or g.2556.peg.293 or g.2556.peg.2532 or g.2556.peg.5228 or g.2556.peg.2472 or (g.2556.peg.4524 or g.2556.peg.5228)

15. Hydrolysis of Glycylphenylalanine (GLYPHEHYc), EC 3.4.11.2, 3.4.13
   Glycylphenylalanine + H2O <-> Glycine + L-phenylalanine  (cytosol)
   Genes: g.2556.peg.131 or g.2556.peg.4018 or (g.2556.peg.2119 or g.2556.peg.2554) or g.2556.peg.293 or g.2556.peg.2532 or g.2556.peg.5228 or g.2556.peg.2472 or (g.2556.peg.5228 or g.2556.peg.4524)

16. Hydrolysis of Prolylglycine (GLYPROPRO1c), EC 3.4.13.18
   Glycylproline + H2O <-> Glycine + L-proline  (cytosol)
   Genes: g.2556.peg.131 or g.2556.peg.4018 or (g.2556.peg.2554 or g.2556.peg.2119) or g.2556.peg.293 or g.2556.peg.2532 or g.2556.peg.5228 or g.2556.peg.2472 or (g.2556.peg.5228 or g.2556.peg.4524)

17. Hydrolysis of Glycyl-L-tyrosine (GLYTYR1c)
   Glycyl-L-tyrosine + H2O <-> Glycine + L-tyrosine  (cytosol)
   Genes: g.2556.peg.131 or g.2556.peg.4018 or (g.2556.peg.2119 or g.2556.peg.2554) or g.2556.peg.293 or g.2556.peg.2532 or g.2556.peg.5228 or g.2556.peg.2472 or (g.2556.peg.5228 or g.2556.peg.4524)

18. Gly-Cys aminopeptidase (AMPTASEGC)
   Gly-Cys + H2O -> L-cysteine + Glycine  (cytosol)
   Genes: g.2556.peg.131 or g.2556.peg.4018 or (g.2556.peg.2554 or g.2556.peg.2119) or g.2556.peg.293 or g.2556.peg.2532 or g.2556.peg.5228 or g.2556.peg.2472 or (g.2556.peg.5228 or g.2556.peg.4524)

Genes: g.2556.peg.131, g.2556.peg.4018, g.2556.peg.2119, g.2556.peg.2554, g.2556.peg.293, g.2556.peg.2532, g.2556.peg.5228, g.2556.peg.2472, g.2556.peg.4524